A KEGG organism pathway
Organism: Methylobacterium aquaticum (Prokaryotes > Bacteria > Alphaproteobacteria > Methylobacterium) (part 1 of 3)
Genes are placed on KEGG's reference pathway by orthology. The organism may not use every step.

## Reaction sequence 1
1) Pyruvate <=> (S)-2-Acetolactate. (S)-2-Acetolactate + CO2 <=> 2 Pyruvate (R00226, EC 2.2.1.6). Catalysed by acetolactate synthase I/II/III large subunit: ilvB (Maq22A_1p31070), ipdC (Maq22A_c12570), ilvB (Maq22A_c26860); acetolactate synthase I/III small subunit: ilvH (Maq22A_c26865).
2) (S)-2-Acetolactate <=> 3-Hydroxy-3-methyl-2-oxobutanoic acid (R05071, EC 1.1.1.86). Catalysed by ketol-acid reductoisomerase: ilvC (Maq22A_c26775).
3) 3-Hydroxy-3-methyl-2-oxobutanoic acid <=> (R)-2,3-Dihydroxy-3-methylbutanoate. (R)-2,3-Dihydroxy-3-methylbutanoate + NADP+ <=> 3-Hydroxy-3-methyl-2-oxobutanoic acid + NADPH + H+ (R04440, EC 1.1.1.86). Catalysed by ketol-acid reductoisomerase: ilvC.
- Alternative to steps 2-3: (S)-2-Acetolactate => (R)-2,3-Dihydroxy-3-methylbutanoate. (R)-2,3-Dihydroxy-3-methylbutanoate + NADP+ <=> (S)-2-Acetolactate + NADPH + H+ (R04439, EC 1.1.1.86). Catalysed by ketol-acid reductoisomerase: ilvC.
4) (R)-2,3-Dihydroxy-3-methylbutanoate <=> 3-Methyl-2-oxobutanoic acid. (R)-2,3-Dihydroxy-3-methylbutanoate <=> 3-Methyl-2-oxobutanoic acid + H2O (R04441, EC 4.2.1.9). Catalysed by dihydroxy-acid dehydratase: ilvD (Maq22A_c11610), ilvD (Maq22A_c14645).
5) 3-Methyl-2-oxobutanoic acid <=> L-Valine. L-Valine + 2-Oxoglutarate <=> 3-Methyl-2-oxobutanoic acid + L-Glutamate (R01214, EC 2.6.1.42). Catalysed by branched-chain amino acid aminotransferase: ilvE (Maq22A_1p30215), ilvE (Maq22A_1p37600), ilvE (Maq22A_c18340), ilvE (Maq22A_c18600).
6) New starting compound: 2-Oxobutanoate <=> (S)-2-Aceto-2-hydroxybutanoate. Pyruvate + 2-Oxobutanoate <=> (S)-2-Aceto-2-hydroxybutanoate + CO2 (R08648, EC 2.2.1.6). Catalysed by acetolactate synthase I/II/III large subunit: ilvB, ipdC; acetolactate synthase I/III small subunit: ilvH.
7) (S)-2-Aceto-2-hydroxybutanoate <=> (R)-3-Hydroxy-3-methyl-2-oxopentanoate (R05069, EC 1.1.1.86). Catalysed by ketol-acid reductoisomerase: ilvC.
8) (R)-3-Hydroxy-3-methyl-2-oxopentanoate <=> (R)-2,3-Dihydroxy-3-methylpentanoate. (R)-2,3-Dihydroxy-3-methylpentanoate + NADP+ <=> (R)-3-Hydroxy-3-methyl-2-oxopentanoate + NADPH + H+ (R05068, EC 1.1.1.86). Catalysed by ketol-acid reductoisomerase: ilvC.
9) (R)-2,3-Dihydroxy-3-methylpentanoate <=> (S)-3-Methyl-2-oxopentanoic acid. (R)-2,3-Dihydroxy-3-methylpentanoate <=> (S)-3-Methyl-2-oxopentanoic acid + H2O (R05070, EC 4.2.1.9). Catalysed by dihydroxy-acid dehydratase: ilvD.
10) (S)-3-Methyl-2-oxopentanoic acid <=> L-Isoleucine. L-Isoleucine + 2-Oxoglutarate <=> (S)-3-Methyl-2-oxopentanoic acid + L-Glutamate (R02199, EC 2.6.1.42). Catalysed by branched-chain amino acid aminotransferase: ilvE.

## Reaction sequence 2
1) 5-Phospho-alpha-D-ribose 1-diphosphate <=> 1-(5-Phospho-D-ribosyl)-ATP. 1-(5-Phospho-D-ribosyl)-ATP + Diphosphate <=> ATP + 5-Phospho-alpha-D-ribose 1-diphosphate (R01071, EC 2.4.2.17). Catalysed by ATP phosphoribosyltransferase: hisG (Maq22A_c00405); ATP phosphoribosyltransferase regulatory subunit: hisZ (Maq22A_c00410).
2) 1-(5-Phospho-D-ribosyl)-ATP <=> Phosphoribosyl-AMP. 1-(5-Phospho-D-ribosyl)-ATP + H2O <=> Phosphoribosyl-AMP + Diphosphate (R04035, EC 3.6.1.31). Catalysed by phosphoribosyl-ATP pyrophosphohydrolase: hisI (Maq22A_1p33380).
3) Phosphoribosyl-AMP <=> 5-(5-Phospho-D-ribosylaminoformimino)-1-(5-phosphoribosyl)-imidazole-4-carboxamide. Phosphoribosyl-AMP + H2O <=> 5-(5-Phospho-D-ribosylaminoformimino)-1-(5-phosphoribosyl)-imidazole-4-carboxamide (R04037, EC 3.5.4.19). Catalysed by phosphoribosyl-AMP cyclohydrolase: hisI (Maq22A_c15535).
4) 5-(5-Phospho-D-ribosylaminoformimino)-1-(5-phosphoribosyl)-imidazole-4-carboxamide <=> N-(5'-Phospho-D-1'-ribulosylformimino)-5-amino-1-(5''-phospho-D-ribosyl)-4-imidazolecarboxamide (R04640, EC 5.3.1.16). Catalysed by phosphoribosylformimino-5-aminoimidazole carboxamide ribotide isomerase: hisA (Maq22A_1p33365), Maq22A_c23985.
5) N-(5'-Phospho-D-1'-ribulosylformimino)-5-amino-1-(5''-phospho-D-ribosyl)-4-imidazolecarboxamide <=> D-erythro-1-(Imidazol-4-yl)glycerol 3-phosphate. N-(5'-Phospho-D-1'-ribulosylformimino)-5-amino-1-(5''-phospho-D-ribosyl)-4-imidazolecarboxamide + L-Glutamine <=> D-erythro-1-(Imidazol-4-yl)glycerol 3-phosphate + 1-(5'-Phosphoribosyl)-5-amino-4-imidazolecarboxamide + L-Glutamate (R04558, EC 4.3.2.10). Catalysed by imidazole glycerol-phosphate synthase subunit HisF: hisF (Maq22A_1p33375); imidazole glycerol-phosphate synthase subunit HisH: hisH (Maq22A_1p33360).
6) D-erythro-1-(Imidazol-4-yl)glycerol 3-phosphate <=> 3-(Imidazol-4-yl)-2-oxopropyl phosphate. D-erythro-1-(Imidazol-4-yl)glycerol 3-phosphate <=> 3-(Imidazol-4-yl)-2-oxopropyl phosphate + H2O (R03457, EC 4.2.1.19). Catalysed by imidazoleglycerol-phosphate dehydratase: hisB (Maq22A_1p33350).
7) 3-(Imidazol-4-yl)-2-oxopropyl phosphate <=> L-Histidinol phosphate. L-Histidinol phosphate + 2-Oxoglutarate <=> 3-(Imidazol-4-yl)-2-oxopropyl phosphate + L-Glutamate (R03243, EC 2.6.1.9). Catalysed by histidinol-phosphate aminotransferase: hisC (Maq22A_1p32205).
8) L-Histidinol phosphate <=> L-Histidinol. L-Histidinol phosphate + H2O <=> L-Histidinol + Orthophosphate (R03013, EC 3.1.3.15). Catalysed by histidinol-phosphatase: suhB (Maq22A_c12285).
9) L-Histidinol <=> L-Histidinal. L-Histidinol + NAD+ <=> L-Histidinal + NADH + H+ (R03012, EC 1.1.1.23). Catalysed by histidinol dehydrogenase: hisD (Maq22A_c00445).
10) L-Histidinal <=> L-Histidine. L-Histidinal + H2O + NAD+ <=> L-Histidine + NADH + H+ (R01163, EC 1.1.1.23). Catalysed by histidinol dehydrogenase: hisD.

## Reaction sequence 3
1) Phosphoenolpyruvate + D-Erythrose 4-phosphate <=> 2-Dehydro-3-deoxy-D-arabino-heptonate 7-phosphate. Phosphoenolpyruvate + D-Erythrose 4-phosphate + H2O <=> 2-Dehydro-3-deoxy-D-arabino-heptonate 7-phosphate + Orthophosphate (R01826, EC 2.5.1.54). Catalysed by 3-deoxy-7-phosphoheptulonate synthase: aroG (Maq22A_c03810).
2) 2-Dehydro-3-deoxy-D-arabino-heptonate 7-phosphate <=> 3-Dehydroquinate. 2-Dehydro-3-deoxy-D-arabino-heptonate 7-phosphate <=> 3-Dehydroquinate + Orthophosphate (R03083, EC 4.2.3.4). Catalysed by 3-dehydroquinate synthase: aroB (Maq22A_c05800).
3) 3-Dehydroquinate <=> 3-Dehydroshikimate. 3-Dehydroquinate <=> 3-Dehydroshikimate + H2O (R03084, EC 4.2.1.10). Catalysed by 3-dehydroquinate dehydratase II: aroQ (Maq22A_c05915), aroQ (Maq22A_c08540).
4) 3-Dehydroshikimate <=> Shikimate. Shikimate + NADP+ <=> 3-Dehydroshikimate + NADPH + H+ (R02413, EC 1.1.1.25). Catalysed by shikimate dehydrogenase: aroE (Maq22A_c00565).
5) Shikimate <=> Shikimate 3-phosphate. ATP + Shikimate <=> ADP + Shikimate 3-phosphate (R02412, EC 2.7.1.71). Catalysed by shikimate kinase: aroK (Maq22A_c05795).
6) Shikimate 3-phosphate <=> 5-O-(1-Carboxyvinyl)-3-phosphoshikimate. Phosphoenolpyruvate + Shikimate 3-phosphate <=> Orthophosphate + 5-O-(1-Carboxyvinyl)-3-phosphoshikimate (R03460, EC 2.5.1.19). Catalysed by 3-phosphoshikimate 1-carboxyvinyltransferase: aroA (Maq22A_c19190).
7) 5-O-(1-Carboxyvinyl)-3-phosphoshikimate <=> Chorismate. 5-O-(1-Carboxyvinyl)-3-phosphoshikimate <=> Chorismate + Orthophosphate (R01714, EC 4.2.3.5). Catalysed by chorismate synthase: aroC (Maq22A_c15485).

## Reaction sequence 4
1) Chorismate <=> Anthranilate. Chorismate + Ammonia <=> Anthranilate + Pyruvate + H2O (R00985, EC 4.1.3.27). Catalysed by anthranilate synthase component I: trpE (Maq22A_c02325); anthranilate synthase component II: pabA (Maq22A_c20115). Alternatively: Chorismate + L-Glutamine <=> Anthranilate + Pyruvate + L-Glutamate (R00986, EC 4.1.3.27). Catalysed by anthranilate synthase component I: trpE; anthranilate synthase component II: pabA.
2) Anthranilate <=> N-(5-Phospho-D-ribosyl)anthranilate. N-(5-Phospho-D-ribosyl)anthranilate + Diphosphate <=> Anthranilate + 5-Phospho-alpha-D-ribose 1-diphosphate (R01073, EC 2.4.2.18). Catalysed by anthranilate phosphoribosyltransferase: trpD (Maq22A_c20120).
3) N-(5-Phospho-D-ribosyl)anthranilate <=> 1-(2-Carboxyphenylamino)-1-deoxy-D-ribulose 5-phosphate (R03509, EC 5.3.1.24). Catalysed by phosphoribosylanthranilate isomerase: trpF (Maq22A_c05505).
4) 1-(2-Carboxyphenylamino)-1-deoxy-D-ribulose 5-phosphate <=> Indoleglycerol phosphate. 1-(2-Carboxyphenylamino)-1-deoxy-D-ribulose 5-phosphate <=> Indoleglycerol phosphate + CO2 + H2O (R03508, EC 4.1.1.48). Catalysed by indole-3-glycerol phosphate synthase: trpC (Maq22A_c20125).
5) Indoleglycerol phosphate <=> L-Tryptophan. L-Serine + Indoleglycerol phosphate <=> L-Tryptophan + D-Glyceraldehyde 3-phosphate + H2O (R02722, EC 4.2.1.20). Catalysed by tryptophan synthase alpha chain: trpA (Maq22A_c25005); tryptophan synthase beta chain: trpB (Maq22A_c05510).

## Reaction sequence 5
1) L-Aspartate <=> 4-Phospho-L-aspartate. ATP + L-Aspartate <=> ADP + 4-Phospho-L-aspartate (R00480, EC 2.7.2.4). Catalysed by aspartate kinase: lysC (Maq22A_c01955).
2) 4-Phospho-L-aspartate <=> L-Aspartate 4-semialdehyde. L-Aspartate 4-semialdehyde + Orthophosphate + NADP+ <=> 4-Phospho-L-aspartate + NADPH + H+ (R02291, EC 1.2.1.11). Catalysed by aspartate-semialdehyde dehydrogenase: asd (Maq22A_c10880).
3) L-Aspartate 4-semialdehyde <=> L-Homoserine. L-Homoserine + NAD+ <=> L-Aspartate 4-semialdehyde + NADH + H+ (R01773, EC 1.1.1.3). Catalysed by homoserine dehydrogenase: thrA (Maq22A_c14725). Alternatively: L-Homoserine + NADP+ <=> L-Aspartate 4-semialdehyde + NADPH + H+ (R01775, EC 1.1.1.3). Catalysed by homoserine dehydrogenase: thrA.
4) L-Homoserine <=> O-Phospho-L-homoserine. ATP + L-Homoserine <=> ADP + O-Phospho-L-homoserine (R01771, EC 2.7.1.39). Catalysed by homoserine kinase type II: Maq22A_1p30280.
5) O-Phospho-L-homoserine <=> L-Threonine. O-Phospho-L-homoserine + H2O <=> L-Threonine + Orthophosphate (R01466, EC 4.2.3.1). Catalysed by threonine synthase: thrC (Maq22A_c26730).

## Reaction sequence 6 (genes listed for only part of it)
1) Geranylgeranyl diphosphate <=> Prephytoene diphosphate. 2 Geranylgeranyl diphosphate <=> Diphosphate + Prephytoene diphosphate (R02065, EC 2.5.1.32). Catalysed by 15-cis-phytoene synthase: erg9 (Maq22A_c01765), erg9 (Maq22A_c09285).
2) Prephytoene diphosphate <=> 15-cis-Phytoene. Prephytoene diphosphate <=> Diphosphate + 15-cis-Phytoene (R04218, EC 2.5.1.32). Catalysed by 15-cis-phytoene synthase: erg9.
3) 15-cis-Phytoene <=> 15,9'-dicis-Phytofluene. Reaction R09653. No gene is listed for this step.
4) 15,9'-dicis-Phytofluene <=> 9,15,9'-tricis-zeta-Carotene. Reaction R09654. No gene is listed for this step.
5) 9,15,9'-tricis-zeta-Carotene <=> 9,9'-dicis-zeta-Carotene. Reaction R09655. No gene is listed for this step.
6) 9,9'-dicis-zeta-Carotene <=> 7,9,9'-tricis-Neurosporene. Reaction R09656. No gene is listed for this step.
7) 7,9,9'-tricis-Neurosporene <=> 7,9,7',9'-tetracis-Lycopene. Reaction R09658. No gene is listed for this step.
8) 7,9,7',9'-tetracis-Lycopene <=> Lycopene. Reaction R07512. No gene is listed for this step.
9) From the product of step 2: 15-cis-Phytoene <=> all-trans-Phytofluene. 15-cis-Phytoene + Acceptor <=> all-trans-Phytofluene + Reduced acceptor (R09692, EC 1.3.99.28, 1.3.99.29, 1.3.99.31). Catalysed by phytoene desaturase: Maq22A_c01760, Maq22A_c17210.
10) all-trans-Phytofluene <=> all-trans-zeta-Carotene. all-trans-Phytofluene + Acceptor <=> all-trans-zeta-Carotene + Reduced acceptor (R04787, EC 1.3.99.28, 1.3.99.29, 1.3.99.31). Catalysed by phytoene desaturase: Maq22A_c01760, Maq22A_c17210.
11) all-trans-zeta-Carotene <=> all-trans-Neurosporene. all-trans-zeta-Carotene + Reduced acceptor + Oxygen <=> all-trans-Neurosporene + 2 H2O + Acceptor (R04798, EC 1.3.99.26, 1.3.99.28, 1.3.99.31). Catalysed by phytoene desaturase: Maq22A_c01760, Maq22A_c17210.
12) all-trans-Neurosporene <=> Lycopene. all-trans-Neurosporene + Reduced acceptor + Oxygen <=> Lycopene + Acceptor + 2 H2O (R04800, EC 1.3.99.26, 1.3.99.31). Catalysed by phytoene desaturase: Maq22A_c01760, Maq22A_c17210.

## Reaction sequence 7
1) Lycopene <=> 1-Hydroxy-1,2-dihydrolycopene. Lycopene + H2O <=> 1-Hydroxy-1,2-dihydrolycopene (R07519, EC 4.2.1.131). Catalysed by carotenoid 1,2-hydratase: Maq22A_1p32520.
2) 1-Hydroxy-1,2-dihydrolycopene <=> 3,4-Dehydrorhodopin. 1-Hydroxy-1,2-dihydrolycopene + Acceptor <=> 3,4-Dehydrorhodopin + Reduced acceptor (R07520, EC 1.3.99.27). Catalysed by 1-hydroxycarotenoid 3,4-desaturase: Maq22A_1p32525.
3) 3,4-Dehydrorhodopin <=> Anhydrorhodovibrin. 3,4-Dehydrorhodopin + S-Adenosyl-L-methionine <=> Anhydrorhodovibrin + S-Adenosyl-L-homocysteine (R07521, EC 2.1.1.210). Catalysed by demethylspheroidene O-methyltransferase: Maq22A_1p32535.
4) Anhydrorhodovibrin <=> Rhodovibrin. Anhydrorhodovibrin + H2O <=> Rhodovibrin (R07522, EC 4.2.1.131). Catalysed by carotenoid 1,2-hydratase: Maq22A_1p32520.
5) Rhodovibrin <=> Hydroxyspirilloxanthin (R07523, EC 1.3.99.27). Catalysed by 1-hydroxycarotenoid 3,4-desaturase: Maq22A_1p32525.
6) Hydroxyspirilloxanthin <=> Spirilloxanthin. Hydroxyspirilloxanthin + S-Adenosyl-L-methionine <=> Spirilloxanthin + S-Adenosyl-L-homocysteine (R07524, EC 2.1.1.210). Catalysed by demethylspheroidene O-methyltransferase: Maq22A_1p32535.

## Reaction sequence 8
1) 3-Methyl-2-oxobutanoic acid + Acetyl-CoA <=> alpha-Isopropylmalate. alpha-Isopropylmalate + CoA <=> Acetyl-CoA + 3-Methyl-2-oxobutanoic acid + H2O (R01213, EC 2.3.3.13). Catalysed by 2-isopropylmalate synthase: leuA (Maq22A_c15075).
2) alpha-Isopropylmalate <=> (2R,3S)-3-Isopropylmalate. alpha-Isopropylmalate <=> 2-Isopropylmaleate + H2O (R03968, EC 4.2.1.33). Catalysed by 3-isopropylmalate/(R)-2-methylmalate dehydratase large subunit: leuC (Maq22A_2p40810), leuC (Maq22A_2p41470), leuC (Maq22A_c03665), leuC (Maq22A_c14590); 3-isopropylmalate/(R)-2-methylmalate dehydratase small subunit: leuD (Maq22A_1p31995), leuD (Maq22A_2p40805), leuD (Maq22A_2p41465), leuD (Maq22A_c03660). Then: (2R,3S)-3-Isopropylmalate <=> 2-Isopropylmaleate + H2O (R04001, EC 4.2.1.33). Catalysed by 3-isopropylmalate/(R)-2-methylmalate dehydratase large subunit: leuC; 3-isopropylmalate/(R)-2-methylmalate dehydratase small subunit: leuD.
3) (2R,3S)-3-Isopropylmalate => 4-Methyl-2-oxopentanoate. (2R,3S)-3-Isopropylmalate + NAD+ <=> (2S)-2-Isopropyl-3-oxosuccinate + NADH + H+ (R04426, EC 1.1.1.85). Catalysed by 3-isopropylmalate dehydrogenase: Maq22A_2p40800, leuB (Maq22A_c10855), leuB (Maq22A_c15865). Then: 4-Methyl-2-oxopentanoate + CO2 <=> (2S)-2-Isopropyl-3-oxosuccinate (R01652). Non-enzymatic.

## Reaction sequence 9
1) D-Glucose 1-phosphate <=> dTDP-glucose. dTTP + D-Glucose 1-phosphate <=> Diphosphate + dTDP-glucose (R02328, EC 2.7.7.24). Catalysed by glucose-1-phosphate thymidylyltransferase: rfbA (Maq22A_1p33775).
2) dTDP-glucose <=> dTDP-4-oxo-6-deoxy-D-glucose. dTDP-glucose <=> dTDP-4-oxo-6-deoxy-D-glucose + H2O (R06513, EC 4.2.1.46). Catalysed by dTDP-glucose 4,6-dehydratase: rfbB (Maq22A_1p33785).
3) dTDP-4-oxo-6-deoxy-D-glucose <=> dTDP-4-dehydro-beta-L-rhamnose (R06514, EC 5.1.3.13). Catalysed by dTDP-4-dehydrorhamnose 3,5-epimerase: rfbC (Maq22A_1p33790).
4) dTDP-4-dehydro-beta-L-rhamnose <=> dTDP-L-rhamnose. dTDP-L-rhamnose + NADP+ <=> dTDP-4-dehydro-beta-L-rhamnose + NADPH + H+ (R02777, EC 1.1.1.133). Catalysed by dTDP-4-dehydrorhamnose reductase: rfbD (Maq22A_1p33780).

## Reaction sequence 10
1) L-Serine <=> O-Acetyl-L-serine. L-Serine + Acetyl-CoA <=> O-Acetyl-L-serine + CoA (R00586, EC 2.3.1.30). Catalysed by serine O-acetyltransferase: cysE (Maq22A_1p32815).
2) O-Acetyl-L-serine + Hydrogen sulfide <=> L-Cysteine. O-Acetyl-L-serine + Hydrogen sulfide <=> L-Cysteine + Acetate (R00897, EC 2.5.1.47). Catalysed by cysteine synthase: cysK (Maq22A_1p30475), cysK (Maq22A_1p31730).

## Reaction sequence 11 (genes listed for only part of it)
1) D-Ribulose 1,5-bisphosphate <=> 2-Phosphoglycolate + 3-Phospho-D-glycerate. Reaction R03140. No gene is listed for this step.
2) 2-Phosphoglycolate <=> Glycolate. 2-Phosphoglycolate + H2O <=> Glycolate + Orthophosphate (R01334, EC 3.1.3.18). Catalysed by phosphoglycolate phosphatase: gph (Maq22A_c17075), gph (Maq22A_c19305), gph (Maq22A_c20175).
3) Glycolate + Oxygen <=> Glyoxylate + Hydrogen peroxide (R00475, EC 1.1.3.15). Catalysed by glycolate dehydrogenase FAD-linked subunit: glcD (Maq22A_1p38005); glycolate dehydrogenase FAD-binding subunit: glcD (Maq22A_1p32700); glycolate dehydrogenase iron-sulfur subunit: glpC (Maq22A_c25745).
4) Hydrogen peroxide <=> Oxygen. 2 Hydrogen peroxide <=> Oxygen + 2 H2O (R00009, EC 1.11.1.6). Catalysed by catalase: katE (Maq22A_1p30135), katE (Maq22A_c09845), katE (Maq22A_c17460).
5) From the product of step 3: Glyoxylate + L-Glutamate <=> 2-Oxoglutarate + Glycine. Glycine + 2-Oxoglutarate <=> Glyoxylate + L-Glutamate (R00372, EC 2.6.1.44). Catalysed by alanine-glyoxylate transaminase / serine-glyoxylate transaminase / serine-pyruvate transaminase: sga (Maq22A_c19285).
- Alternative to step 5: Glyoxylate => Glycine. L-Alanine + Glyoxylate <=> Pyruvate + Glycine (R00369, EC 2.6.1.44). Catalysed by alanine-glyoxylate transaminase / serine-glyoxylate transaminase / serine-pyruvate transaminase: sga.
6) Glycine <=> L-Serine. 5,10-Methylenetetrahydrofolate + Glycine + H2O <=> Tetrahydrofolate + L-Serine (R00945, EC 2.1.2.1). Catalysed by glycine hydroxymethyltransferase: glyA (Maq22A_c24915), glyA (Maq22A_c27530).
7) L-Serine + Glyoxylate <=> Hydroxypyruvate + Glycine (R00588, EC 2.6.1.45). Catalysed by alanine-glyoxylate transaminase / serine-glyoxylate transaminase / serine-pyruvate transaminase: sga.
8) Hydroxypyruvate <=> D-Glycerate. D-Glycerate + NAD+ <=> Hydroxypyruvate + NADH + H+ (R01388, EC 1.1.1.26, 1.1.1.29, 1.1.1.81). Catalysed by glyoxylate reductase: ldhA (Maq22A_c08680); glycerate dehydrogenase: hprA (Maq22A_c19280); glyoxylate/hydroxypyruvate reductase: serA (Maq22A_c08055), serA (Maq22A_c08150), serA (Maq22A_c16245). Alternatively: D-Glycerate + NADP+ <=> Hydroxypyruvate + NADPH + H+ (R01392, EC 1.1.1.79, 1.1.1.81). Catalysed by glyoxylate/hydroxypyruvate reductase: serA.
9) D-Glycerate <=> 3-Phospho-D-glycerate. Reaction R01514. No gene is listed for this step.
10) From the product of step 7: Glycine <=> Ammonia. Glycine + Tetrahydrofolate + NAD+ <=> 5,10-Methylenetetrahydrofolate + Ammonia + CO2 + NADH + H+ (R01221, EC 1.4.1.27). Catalysed by glycine cleavage system P protein (glycine dehydrogenase): gcvP (Maq22A_c00535); dihydrolipoyl dehydrogenase: lpd (Maq22A_c11290), lpd (Maq22A_c13020), lpd (Maq22A_c16975), lpd (Maq22A_c19030), lpd (Maq22A_c21190); glycine cleavage system T protein (aminomethyltransferase): gcvT (Maq22A_c00525); glycine cleavage system H protein: gcvH (Maq22A_c00530).

## Reaction sequence 12 (genes listed for only part of it)
1) GTP <=> 2,5-Diamino-6-(5-phospho-D-ribosylamino)pyrimidin-4(3H)-one. GTP + 4 H2O <=> Formate + 2,5-Diamino-6-(5-phospho-D-ribosylamino)pyrimidin-4(3H)-one + 2 Orthophosphate (R00425, EC 3.5.4.25). Catalysed by GTP cyclohydrolase II: ribA (Maq22A_c00175); 3,4-dihydroxy 2-butanone 4-phosphate synthase / GTP cyclohydrolase II: ribB (Maq22A_c15490).
2) 2,5-Diamino-6-(5-phospho-D-ribosylamino)pyrimidin-4(3H)-one <=> 5-Amino-6-(5'-phosphoribosylamino)uracil. 2,5-Diamino-6-(5-phospho-D-ribosylamino)pyrimidin-4(3H)-one + H2O <=> 5-Amino-6-(5'-phosphoribosylamino)uracil + Ammonia (R03459, EC 3.5.4.26). Catalysed by diaminohydroxyphosphoribosylaminopyrimidine deaminase / 5-amino-6-(5-phosphoribosylamino)uracil reductase: ribD (Maq22A_c24925).
3) 5-Amino-6-(5'-phosphoribosylamino)uracil <=> 5-Amino-6-(5'-phospho-D-ribitylamino)uracil. 5-Amino-6-(5'-phospho-D-ribitylamino)uracil + NADP+ <=> 5-Amino-6-(5'-phosphoribosylamino)uracil + NADPH + H+ (R03458, EC 1.1.1.193). Catalysed by diaminohydroxyphosphoribosylaminopyrimidine deaminase / 5-amino-6-(5-phosphoribosylamino)uracil reductase: ribD.
4) 5-Amino-6-(5'-phospho-D-ribitylamino)uracil <=> 5-Amino-6-(1-D-ribitylamino)uracil. Reaction R07280. No gene is listed for this step.
5) New starting compound: D-Ribulose 5-phosphate <=> L-3,4-Dihydroxybutan-2-one 4-phosphate. D-Ribulose 5-phosphate <=> L-3,4-Dihydroxybutan-2-one 4-phosphate + Formate (R07281, EC 4.1.99.12). Catalysed by 3,4-dihydroxy 2-butanone 4-phosphate synthase / GTP cyclohydrolase II: ribB.
6) 5-Amino-6-(1-D-ribitylamino)uracil + L-3,4-Dihydroxybutan-2-one 4-phosphate <=> 6,7-Dimethyl-8-(D-ribityl)lumazine. 5-Amino-6-(1-D-ribitylamino)uracil + L-3,4-Dihydroxybutan-2-one 4-phosphate <=> 6,7-Dimethyl-8-(D-ribityl)lumazine + 2 H2O + Orthophosphate (R04457, EC 2.5.1.78). Catalysed by 6,7-dimethyl-8-ribityllumazine synthase: ribH (Maq22A_1p33320).
7) 6,7-Dimethyl-8-(D-ribityl)lumazine <=> Riboflavin. 2 6,7-Dimethyl-8-(D-ribityl)lumazine <=> Riboflavin + 5-Amino-6-(1-D-ribitylamino)uracil (R00066, EC 2.5.1.9). Catalysed by riboflavin synthase: ribC (Maq22A_c24930).
8) Riboflavin <=> FMN. ATP + Riboflavin <=> ADP + FMN (R00549, EC 2.7.1.26). Catalysed by riboflavin kinase / FMN adenylyltransferase: ribF (Maq22A_c10535).
9) FMN <=> FAD. ATP + FMN <=> Diphosphate + FAD (R00161, EC 2.7.7.2). Catalysed by riboflavin kinase / FMN adenylyltransferase: ribF.

## Reaction sequence 13 (genes listed for only part of it)
1) L-Glutamate <=> L-Glutamyl-tRNA(Glu). tRNA(Glu) + L-Glutamate + ATP <=> L-Glutamyl-tRNA(Glu) + Diphosphate + AMP (R05578, EC 6.1.1.17). Catalysed by glutamyl-tRNA synthetase: glnS (Maq22A_c02120), glnS (Maq22A_c13005).
2) L-Glutamyl-tRNA(Glu) <=> (S)-4-Amino-5-oxopentanoate. Reaction R04109. No gene is listed for this step.
3) (S)-4-Amino-5-oxopentanoate <=> 5-Aminolevulinate. Reaction R02272. No gene is listed for this step.
4) 5-Aminolevulinate <=> Porphobilinogen. 2 5-Aminolevulinate <=> Porphobilinogen + 2 H2O (R00036, EC 4.2.1.24). Catalysed by porphobilinogen synthase: hemB (Maq22A_1p30770).
5) Porphobilinogen <=> Hydroxymethylbilane. 4 Porphobilinogen + H2O <=> Hydroxymethylbilane + 4 Ammonia (R00084, EC 2.5.1.61). Catalysed by hydroxymethylbilane synthase: hemC (Maq22A_c12240).
6) Hydroxymethylbilane <=> Uroporphyrinogen III. Hydroxymethylbilane <=> Uroporphyrinogen III + H2O (R03165, EC 4.2.1.75). Catalysed by uroporphyrinogen-III synthase: Maq22A_c08085.
7) Uroporphyrinogen III <=> Coproporphyrinogen III. Uroporphyrinogen III <=> Coproporphyrinogen III + 4 CO2 (R03197, EC 4.1.1.37). Catalysed by uroporphyrinogen decarboxylase: hemE (Maq22A_c00580).
8) Coproporphyrinogen III <=> Protoporphyrinogen IX. Coproporphyrinogen III + Oxygen <=> Protoporphyrinogen IX + 2 CO2 + 2 H2O (R03220, EC 1.3.3.3). Catalysed by coproporphyrinogen III oxidase: hemF (Maq22A_c09115). Alternatively: Coproporphyrinogen III + 2 S-Adenosyl-L-methionine <=> Protoporphyrinogen IX + 2 CO2 + 2 L-Methionine + 2 5'-Deoxyadenosine (R06895, EC 1.3.98.3). Catalysed by oxygen-independent coproporphyrinogen III oxidase: hemN (Maq22A_1p31450), hemN (Maq22A_1p35040).
9) Protoporphyrinogen IX => Protoporphyrin. Protoporphyrinogen IX + 3 Acceptor <=> Protoporphyrin + 3 Reduced acceptor (R12605, EC 1.3.99.-). Catalysed by protoporphyrinogen IX oxidase: Maq22A_c00585.
10) Protoporphyrin <=> Heme. Protoporphyrin + Fe2+ <=> Heme + 2 H+ (R00310, EC 4.98.1.1). Catalysed by protoporphyrin/coproporphyrin ferrochelatase: hemH (Maq22A_1p32650).

## Reaction sequence 14 (genes listed for only part of it)
1) D-Glyceraldehyde 3-phosphate + Pyruvate <=> 1-Deoxy-D-xylulose 5-phosphate. Pyruvate + D-Glyceraldehyde 3-phosphate <=> 1-Deoxy-D-xylulose 5-phosphate + CO2 (R05636, EC 2.2.1.7). Catalysed by 1-deoxy-D-xylulose-5-phosphate synthase: dxs (Maq22A_c16825), dxs (Maq22A_c25230).
2) 1-Deoxy-D-xylulose 5-phosphate <=> 2-C-Methyl-D-erythritol 4-phosphate. 2-C-Methyl-D-erythritol 4-phosphate + NADP+ <=> 1-Deoxy-D-xylulose 5-phosphate + NADPH + H+ (R05688, EC 1.1.1.267). Catalysed by 1-deoxy-D-xylulose-5-phosphate reductoisomerase: dxr (Maq22A_c20365).
3) 2-C-Methyl-D-erythritol 4-phosphate <=> 4-(Cytidine 5'-diphospho)-2-C-methyl-D-erythritol. 2-C-Methyl-D-erythritol 4-phosphate + CTP <=> 4-(Cytidine 5'-diphospho)-2-C-methyl-D-erythritol + Diphosphate (R05633, EC 2.7.7.60). Catalysed by 2-C-methyl-D-erythritol 4-phosphate cytidylyltransferase / 2-C-methyl-D-erythritol 2,4-cyclodiphosphate synthase: ispF (Maq22A_c17520).
4) 4-(Cytidine 5'-diphospho)-2-C-methyl-D-erythritol <=> 2-Phospho-4-(cytidine 5'-diphospho)-2-C-methyl-D-erythritol. 4-(Cytidine 5'-diphospho)-2-C-methyl-D-erythritol + ATP <=> 2-Phospho-4-(cytidine 5'-diphospho)-2-C-methyl-D-erythritol + ADP (R05634, EC 2.7.1.148). Catalysed by 4-diphosphocytidyl-2-C-methyl-D-erythritol kinase: ispE (Maq22A_1p34295).
5) 2-Phospho-4-(cytidine 5'-diphospho)-2-C-methyl-D-erythritol <=> 2-C-Methyl-D-erythritol 2,4-cyclodiphosphate. 2-Phospho-4-(cytidine 5'-diphospho)-2-C-methyl-D-erythritol <=> 2-C-Methyl-D-erythritol 2,4-cyclodiphosphate + CMP (R05637, EC 4.6.1.12). Catalysed by 2-C-methyl-D-erythritol 4-phosphate cytidylyltransferase / 2-C-methyl-D-erythritol 2,4-cyclodiphosphate synthase: ispF.
6) 2-C-Methyl-D-erythritol 2,4-cyclodiphosphate <=> 1-Hydroxy-2-methyl-2-butenyl 4-diphosphate. 2-C-Methyl-D-erythritol 2,4-cyclodiphosphate + 2 Reduced ferredoxin <=> 1-Hydroxy-2-methyl-2-butenyl 4-diphosphate + H2O + 2 Oxidized ferredoxin (R08689, EC 1.17.7.1). Catalysed by (E)-4-hydroxy-3-methylbut-2-enyl-diphosphate synthase: gcpE (Maq22A_c20290). Alternatively: 1-Hydroxy-2-methyl-2-butenyl 4-diphosphate + H2O + Oxidized flavodoxin <=> 2-C-Methyl-D-erythritol 2,4-cyclodiphosphate + Reduced flavodoxin (R10859, EC 1.17.7.3). Catalysed by (E)-4-hydroxy-3-methylbut-2-enyl-diphosphate synthase: gcpE.
7) 1-Hydroxy-2-methyl-2-butenyl 4-diphosphate <=> Isopentenyl diphosphate. 1-Hydroxy-2-methyl-2-butenyl 4-diphosphate + 2 Reduced ferredoxin + 2 H+ <=> Isopentenyl diphosphate + 2 Oxidized ferredoxin + H2O (R05884, EC 1.17.7.4). Catalysed by 4-hydroxy-3-methylbut-2-en-1-yl diphosphate reductase: lytB (Maq22A_1p30275), lytB (Maq22A_c18690).
8) Isopentenyl diphosphate <=> Dimethylallyl diphosphate. Reaction R01123. No gene is listed for this step.

## Reaction sequence 15 (genes listed for only part of it)
1) L-Aspartate <=> 4-Phospho-L-aspartate. Reaction R00480 (lysC), as in step 1 of reaction sequence 5.
2) 4-Phospho-L-aspartate <=> L-Aspartate 4-semialdehyde. Reaction R02291 (asd), as in step 2 of reaction sequence 5.
3) L-Aspartate 4-semialdehyde <=> (2S,4S)-4-Hydroxy-2,3,4,5-tetrahydrodipicolinate. L-Aspartate 4-semialdehyde + Pyruvate <=> (2S,4S)-4-Hydroxy-2,3,4,5-tetrahydrodipicolinate + H2O (R10147, EC 4.3.3.7). Catalysed by 4-hydroxy-tetrahydrodipicolinate synthase: dapA (Maq22A_1p30700), dapA (Maq22A_1p31660), dapA (Maq22A_1p33455), dapA (Maq22A_c17425), dapA (Maq22A_c19775).
4) (2S,4S)-4-Hydroxy-2,3,4,5-tetrahydrodipicolinate <=> 2,3,4,5-Tetrahydrodipicolinate. 2,3,4,5-Tetrahydrodipicolinate + NAD+ + H2O <=> (2S,4S)-4-Hydroxy-2,3,4,5-tetrahydrodipicolinate + NADH + H+ (R04198, EC 1.17.1.8). Catalysed by 4-hydroxy-tetrahydrodipicolinate reductase: dapB (Maq22A_c24360). Alternatively: 2,3,4,5-Tetrahydrodipicolinate + NADP+ + H2O <=> (2S,4S)-4-Hydroxy-2,3,4,5-tetrahydrodipicolinate + NADPH + H+ (R04199, EC 1.17.1.8). Catalysed by 4-hydroxy-tetrahydrodipicolinate reductase: dapB.
5) 2,3,4,5-Tetrahydrodipicolinate <=> LL-2,6-Diaminoheptanedioate. Reaction R07613. No gene is listed for this step.
6) LL-2,6-Diaminoheptanedioate <=> meso-2,6-Diaminoheptanedioate (R02735, EC 5.1.1.7). Catalysed by diaminopimelate epimerase: dapF (Maq22A_c07135).
7) meso-2,6-Diaminoheptanedioate <=> L-Lysine. meso-2,6-Diaminoheptanedioate <=> L-Lysine + CO2 (R00451, EC 4.1.1.20). Catalysed by diaminopimelate decarboxylase: lysA (Maq22A_c25880).

## Reaction sequence 16 (genes listed for only part of it)
1) Chorismate <=> 4-Hydroxybenzoate. Reaction R01302. No gene is listed for this step.
2) 4-Hydroxybenzoate + all-trans-Polyprenyl diphosphate <=> 4-Hydroxy-3-polyprenylbenzoate. all-trans-Polyprenyl diphosphate + 4-Hydroxybenzoate <=> 4-Hydroxy-3-polyprenylbenzoate + Diphosphate (R05000, EC 2.5.1.39). Catalysed by 4-hydroxybenzoate polyprenyltransferase: ubiA (Maq22A_1p31825).
3) 4-Hydroxy-3-polyprenylbenzoate <=> 2-Polyprenylphenol. 2-Polyprenylphenol + CO2 <=> 4-Hydroxy-3-polyprenylbenzoate (R04985, EC 4.1.1.98). Catalysed by flavin prenyltransferase: ubiX (Maq22A_c13960).
4) 2-Polyprenylphenol <=> 2-Polyprenyl-6-hydroxyphenol. Reaction R08768. No gene is listed for this step.
5) 2-Polyprenyl-6-hydroxyphenol <=> 2-Polyprenyl-6-methoxyphenol. 2-Polyprenyl-6-hydroxyphenol + S-Adenosyl-L-methionine <=> 2-Polyprenyl-6-methoxyphenol + S-Adenosyl-L-homocysteine (R08769, EC 2.1.1.222). Catalysed by 2-polyprenyl-6-hydroxyphenyl methylase / 3-demethylubiquinone-9 3-methyltransferase: ubiG (Maq22A_c01950).
6) 2-Polyprenyl-6-methoxyphenol <=> 2-Methoxy-6-all-trans-polyprenyl-1,4-benzoquinol. 2-Polyprenyl-6-methoxyphenol + Oxygen <=> 2-Methoxy-6-all-trans-polyprenyl-1,4-benzoquinol + H2O (R12658, EC 1.14.13.-). Catalysed by 2-octaprenyl-6-methoxyphenol hydroxylase: ubiH (Maq22A_c14815), ubiH (Maq22A_c18375).
7) 2-Methoxy-6-all-trans-polyprenyl-1,4-benzoquinol <=> 5-Methoxy-2-methyl-3-(all-trans-polyprenyl)benzene-1,4-diol. S-Adenosyl-L-methionine + 2-Methoxy-6-all-trans-polyprenyl-1,4-benzoquinol <=> S-Adenosyl-L-homocysteine + 5-Methoxy-2-methyl-3-(all-trans-polyprenyl)benzene-1,4-diol (R09737, EC 2.1.1.201). Catalysed by demethylmenaquinone methyltransferase / 2-methoxy-6-polyprenyl-1,4-benzoquinol methylase: ubiE (Maq22A_c25075).
8) 5-Methoxy-2-methyl-3-(all-trans-polyprenyl)benzene-1,4-diol <=> 3-Demethylubiquinol. Reaction R12067. No gene is listed for this step.
9) 3-Demethylubiquinol <=> Ubiquinol. S-Adenosyl-L-methionine + 3-Demethylubiquinol <=> S-Adenosyl-L-homocysteine + Ubiquinol (R12657, EC 2.1.1.64). Catalysed by 2-polyprenyl-6-hydroxyphenyl methylase / 3-demethylubiquinone-9 3-methyltransferase: ubiG.

## Reaction sequence 17 (genes listed for only part of it)
1) L-Glutamyl-tRNA(Glu) <=> (S)-4-Amino-5-oxopentanoate. Reaction R04109. No gene is listed for this step.
2) (S)-4-Amino-5-oxopentanoate <=> 5-Aminolevulinate. Reaction R02272. No gene is listed for this step.
3) 5-Aminolevulinate <=> Porphobilinogen. Reaction R00036 (hemB), as in step 4 of reaction sequence 13.
4) Porphobilinogen <=> Hydroxymethylbilane. Reaction R00084 (hemC), as in step 5 of reaction sequence 13.
5) Hydroxymethylbilane <=> Uroporphyrinogen III. Reaction R03165 (Maq22A_c08085), as in step 6 of reaction sequence 13.
6) Uroporphyrinogen III <=> Precorrin 2. 2 S-Adenosyl-L-methionine + Uroporphyrinogen III <=> 2 S-Adenosyl-L-homocysteine + Precorrin 2 (R03194, EC 2.1.1.107). Catalysed by uroporphyrin-III C-methyltransferase / precorrin-2 dehydrogenase / sirohydrochlorin ferrochelatase: cysG (Maq22A_c03285).
7) Precorrin 2 <=> Sirohydrochlorin. Precorrin 2 + NAD+ <=> Sirohydrochlorin + NADH + H+ (R03947, EC 1.3.1.76). Catalysed by uroporphyrin-III C-methyltransferase / precorrin-2 dehydrogenase / sirohydrochlorin ferrochelatase: cysG.
8) Sirohydrochlorin <=> Siroheme. Siroheme + 2 H+ <=> Fe2+ + Sirohydrochlorin (R02864, EC 4.99.1.4). Catalysed by uroporphyrin-III C-methyltransferase / precorrin-2 dehydrogenase / sirohydrochlorin ferrochelatase: cysG.

## Reaction sequence 18
1) Acetyl-CoA + Oxaloacetate <=> Citrate. Citrate + CoA <=> Acetyl-CoA + H2O + Oxaloacetate (R00351, EC 2.3.3.1). Catalysed by citrate synthase: gltA (Maq22A_c13015).
2) Citrate <=> cis-Aconitate. Citrate <=> cis-Aconitate + H2O (R01325, EC 4.2.1.3). Catalysed by aconitate hydratase A / 2-methylisocitrate dehydratase: acnA (Maq22A_c15955).
3) cis-Aconitate <=> Isocitrate. Isocitrate <=> cis-Aconitate + H2O (R01900, EC 4.2.1.3). Catalysed by aconitate hydratase A / 2-methylisocitrate dehydratase: acnA.

This pathway is Biosynthesis of secondary metabolites - Methylobacterium aquaticum.
KEGG pathway maqu01110
Class: Pathway map
